One subsystem of Path2Models BMID000000142162, a genome-scale metabolic model of Natronomonas moolapensis (strain DSM 18674 / JCM 14361 / 8.8.11): 8 reactions and 4 genes.
The model assigns no subsystems; reactions are grouped by the KEGG pathway of their KEGG reaction, so a group may be only a fragment of its pathway. Arrows are two-way because the pipeline did not curate directions.

1. Geranylgeranyl-diphosphate:geranylgeranyl-diphosphate geranylgeranyltransferase, EC 2.5.1.32, 2.5.1.99
   2 Geranylgeranyl diphosphate ⇌ diphosphate(3-) + (1R,2R,3R)-prephytoene diphosphate  (intracellular)
   Genes: NMLP_RS09635 [Nmlp_3029]

2. prephytoene diphosphate:geranylgeranyl-diphosphate geranylgeranyltransferase, EC 2.5.1.32
   diphosphate(3-) + 15-cis-phytoene ⇌ (1R,2R,3R)-prephytoene diphosphate  (intracellular)
   Genes: NMLP_RS09635 [Nmlp_3029]

3. prephytoene diphosphate:geranylgeranyl-diphosphate geranylgeranyltransferase, EC 2.5.1.32, 2.5.1.99
   diphosphate(3-) + all-trans-phytoene ⇌ (1R,2R,3R)-prephytoene diphosphate  (intracellular)
   Genes: NMLP_RS09635 [Nmlp_3029]

4. farnesyl-diphosphate:farnesyl-diphosphate farnesyltransferase, EC 2.5.1.-, 2.5.1.103, 2.5.1.21, 2.5.1.96
   2 Farnesyl diphosphate ⇌ diphosphate(3-) + presqualene diphosphate  (intracellular)
   Genes: NMLP_RS00490 [Nmlp_1097]

5. 15-cis-phytoene:acceptor oxidoreductase, EC 1.3.99.-, 1.3.99.28, 1.3.99.29, 1.3.99.30, 1.3.99.31
   15-cis-phytoene + an oxidized electron acceptor ⇌ all-trans-phytofluene + AH2  (intracellular)
   Genes: NMLP_RS09620 [Nmlp_3026] or crtID [Nmlp_3576]

6. 15-cis-phytoene:acceptor oxidoreductase, EC 1.3.5.5, 1.3.99.-, 1.3.99.28, 1.3.99.29, 1.3.99.30, 1.3.99.31
   all-trans-zeta-carotene + AH2 ⇌ all-trans-phytofluene + an oxidized electron acceptor  (intracellular)
   Genes: NMLP_RS09620 [Nmlp_3026] or crtID [Nmlp_3576]

7. Neurosporene, hydrogen-donor:oxygen oxidoreductase, EC 1.3.5.6, 1.3.99.26, 1.3.99.30, 1.3.99.31
   2 H2O + lycopene + an oxidized electron acceptor ⇌ AH2 + dioxygen + neurosporene  (intracellular)
   Genes: NMLP_RS09620 [Nmlp_3026] or crtID [Nmlp_3576]

8. zeta-Carotene, hydrogen-donor:oxygen oxidoreductase, EC 1.3.5.6, 1.3.99.26, 1.3.99.28, 1.3.99.30, 1.3.99.31
   2 H2O + an oxidized electron acceptor + neurosporene ⇌ all-trans-zeta-carotene + AH2 + dioxygen  (intracellular)
   Genes: NMLP_RS09620 [Nmlp_3026] or crtID [Nmlp_3576]

Genes: NMLP_RS09635, NMLP_RS09620, crtID, NMLP_RS00490

Subsystem: Carotenoid biosynthesis